One subsystem of Model Exported from COBRA Toolbox (hongzhonglu/yeast_GEM_multi_omics_analysis), a genome-scale metabolic model of Saccharomyces cerevisiae S288C: 5 reactions and 16 genes.

1. alpha 1,2-mannosyltransferase
   beta-D-mannosyldiacetylchitobiosyldiphosphodolichol + GDP-alpha-D-mannose + H+ -> alpha-D-mannosyl-beta-D-mannosyldiacetylchitobiosyldiphosphodolichol + GDP  (cytoplasm)
   Genes: KTR4 [YBR199W] or KTR3 [YBR205W] or KRE2 [YDR483W] or YUR1 [YJL139C] or KTR2 [YKR061W] or KTR5 [YNL029C] or KTR1 [YOR099W] or KTR6 [YPL053C]
   Note: model.S(604,171) curated (PR #222)

2. dolichol kinase
   CTP + dolichol + H+ -> CDP + dolichyl phosphate  (cytoplasm)
   Genes: SEC59 [YMR013C]
   Note: model.S(601,317) curated (PR #222)

3. dolichyl-phosphate D-mannosyltransferase
   dolichyl phosphate + GDP-alpha-D-mannose -> dolichyl D-mannosyl phosphate + GDP + H+  (cytoplasm)
   Genes: DPM1 [YPR183W]
   Note: model.S(601,318) curated (PR #222)

4. dolichyl-phosphate-mannose--protein mannosyltransferase
   dolichyl D-mannosyl phosphate -> dolichyl phosphate + mannan  (cytoplasm)
   Genes: (PMT2 [YAL023C] and PMT1 [YDL095W]) or PMT5 [YDL093W] or PMT4 [YJR143C] or PMT3 [YOR321W]
   Note: model.S(602,319) curated (PR #222)

5. Dol-P-Man:Man(7)GlcNAc(2)-PP-Dol alpha-1,6-mannosyltransferase (EC 2.4.1.260) (Asparagine-linked glycosylation protein 12) (Dolichyl-P-Man:Man(7)GlcNAc(2)-PP-dolichyl-alpha-1,6-mannosyltransferase) (Extracellular mutant protein 39) (Mannosyltransferase ALG12)
   dolichyl D-mannosyl phosphate + G10596 <-> dolichyl phosphate + G10597  (cytoplasm)
   Genes: ALG12 [YNR030W]
   Note: added after new annotation (PR #142)

Genes: KTR4, KTR3, KRE2, YUR1, KTR2, KTR5, KTR1, KTR6, SEC59, DPM1, PMT2, PMT1, PMT5, PMT4, PMT3, ALG12

Subsystem: N-glycan biosynthesis